Pathway: Biosynthesis of nucleotide sugars - Enterobacter hormaechei subsp. xiangfangensis 34399
KEGG pathway eclx01250
Organism: Enterobacter hormaechei subsp. xiangfangensis 34399 (Prokaryotes > Bacteria > Enterobacteria > Enterobacter)
Derived from the reference map by orthology, which does not show that the pathway is active here.
Class: Pathway map

UDP-MurNAc biosynthesis, Fru-6P => UDP-MurNAc (module M00995, complete in this genome):
1) D-Fructose 6-phosphate => D-Glucosamine 6-phosphate. L-Glutamine + D-Fructose 6-phosphate <=> L-Glutamate + D-Glucosamine 6-phosphate (R00768, EC 2.6.1.16). Catalysed by glutamine---fructose-6-phosphate transaminase (isomerizing): LI66_22770.
2) D-Glucosamine 6-phosphate => alpha-D-Glucosamine 1-phosphate. alpha-D-Glucosamine 1-phosphate <=> D-Glucosamine 6-phosphate (R02060, EC 5.4.2.10). Catalysed by phosphoglucosamine mutase: glmM (LI66_19935).
3) alpha-D-Glucosamine 1-phosphate => N-Acetyl-alpha-D-glucosamine 1-phosphate. Acetyl-CoA + alpha-D-Glucosamine 1-phosphate <=> CoA + N-Acetyl-alpha-D-glucosamine 1-phosphate (R05332, EC 2.3.1.157). Catalysed by bifunctional UDP-N-acetylglucosamine pyrophosphorylase / glucosamine-1-phosphate N-acetyltransferase: glmU (LI66_22765).
4) N-Acetyl-alpha-D-glucosamine 1-phosphate => UDP-N-acetyl-alpha-D-glucosamine. UTP + N-Acetyl-alpha-D-glucosamine 1-phosphate <=> Diphosphate + UDP-N-acetyl-alpha-D-glucosamine (R00416, EC 2.7.7.23). Catalysed by bifunctional UDP-N-acetylglucosamine pyrophosphorylase / glucosamine-1-phosphate N-acetyltransferase: glmU.
5) UDP-N-acetyl-alpha-D-glucosamine => UDP-N-acetyl-3-(1-carboxyvinyl)-D-glucosamine. Phosphoenolpyruvate + UDP-N-acetyl-alpha-D-glucosamine <=> UDP-N-acetyl-3-(1-carboxyvinyl)-D-glucosamine + Orthophosphate (R00660, EC 2.5.1.7). Catalysed by UDP-N-acetylglucosamine 1-carboxyvinyltransferase: LI66_20010.
6) UDP-N-acetyl-3-(1-carboxyvinyl)-D-glucosamine => UDP-N-acetylmuramate. UDP-N-acetylmuramate + NAD+ <=> UDP-N-acetyl-3-(1-carboxyvinyl)-D-glucosamine + NADH + H+ (R03191, EC 1.3.1.98). Catalysed by UDP-N-acetylmuramate dehydrogenase: murB (LI66_21750). Alternatively: UDP-N-acetylmuramate + NADP+ <=> UDP-N-acetyl-3-(1-carboxyvinyl)-D-glucosamine + NADPH + H+ (R03192, EC 1.3.1.98). Catalysed by UDP-N-acetylmuramate dehydrogenase: murB.

ADP-LDmanHep biosynthesis, sedoheptulose-7P => ADP-LDmanHep (module M00064, complete in this genome):
1) Sedoheptulose 7-phosphate <=> D-glycero-beta-D-manno-Heptose 7-phosphate (R05645, EC 5.3.1.28). Catalysed by D-sedoheptulose 7-phosphate isomerase: gmhA (LI66_04325).
2) D-glycero-beta-D-manno-Heptose 7-phosphate => D-glycero-beta-D-manno-Heptose 1,7-bisphosphate. ATP + D-glycero-beta-D-manno-Heptose 7-phosphate <=> ADP + D-glycero-beta-D-manno-Heptose 1,7-bisphosphate (R05646, EC 2.7.1.167). Catalysed by D-beta-D-heptose 7-phosphate kinase / D-beta-D-heptose 1-phosphate adenosyltransferase: LI66_19350.
3) D-glycero-beta-D-manno-Heptose 1,7-bisphosphate => D-glycero-beta-D-manno-Heptose 1-phosphate. D-glycero-beta-D-manno-Heptose 1,7-bisphosphate + H2O <=> D-glycero-beta-D-manno-Heptose 1-phosphate + Orthophosphate (R05647, EC 3.1.3.82). Catalysed by D-glycero-D-manno-heptose 1,7-bisphosphate phosphatase: LI66_04225.
4) D-glycero-beta-D-manno-Heptose 1-phosphate => ADP-D-glycero-beta-D-manno-heptose. ATP + D-glycero-beta-D-manno-Heptose 1-phosphate <=> Diphosphate + ADP-D-glycero-beta-D-manno-heptose (R05644, EC 2.7.7.70). Catalysed by D-beta-D-heptose 7-phosphate kinase / D-beta-D-heptose 1-phosphate adenosyltransferase: LI66_19350.
5) ADP-D-glycero-beta-D-manno-heptose <=> ADP-L-glycero-beta-D-manno-heptose (R05176, EC 5.1.3.20). Catalysed by ADP-L-glycero-D-manno-heptose 6-epimerase: rfaD (LI66_00725).

CMP-KDO biosynthesis, ribulose-5P => CMP-KDO (module M00063, complete in this genome):
1) D-Ribulose 5-phosphate => D-Arabinose 5-phosphate. D-Arabinose 5-phosphate <=> D-Ribulose 5-phosphate (R01530, EC 5.3.1.13). Catalysed by arabinose-5-phosphate isomerase: LI66_20050.
2) D-Arabinose 5-phosphate => 3-Deoxy-D-manno-octulosonate 8-phosphate. 3-Deoxy-D-manno-octulosonate 8-phosphate + Orthophosphate <=> Phosphoenolpyruvate + D-Arabinose 5-phosphate + H2O (R03254, EC 2.5.1.55). Catalysed by 2-dehydro-3-deoxyphosphooctonate aldolase (KDO 8-P synthase): LI66_12545.
3) 3-Deoxy-D-manno-octulosonate 8-phosphate => 3-Deoxy-D-manno-octulosonate. 3-Deoxy-D-manno-octulosonate 8-phosphate + H2O <=> 3-Deoxy-D-manno-octulosonate + Orthophosphate (R03350, EC 3.1.3.45). Catalysed by 3-deoxy-D-manno-octulosonate 8-phosphate phosphatase (KDO 8-P phosphatase): LI66_20055.
4) 3-Deoxy-D-manno-octulosonate => CMP-3-deoxy-D-manno-octulosonate. CTP + 3-Deoxy-D-manno-octulosonate <=> Diphosphate + CMP-3-deoxy-D-manno-octulosonate (R03351, EC 2.7.7.38). Catalysed by 3-deoxy-manno-octulosonate cytidylyltransferase (CMP-KDO synthetase): LI66_07555.

dTDP-D-Fuc4NAc biosynthesis, Glc-1P => dTDP-D-Fuc4NAc (module M01025, complete in this genome):
1) D-Glucose 1-phosphate => dTDP-glucose. dTTP + D-Glucose 1-phosphate <=> Diphosphate + dTDP-glucose (R02328, EC 2.7.7.24). Catalysed by glucose-1-phosphate thymidylyltransferase: LI66_14460.
2) dTDP-glucose => dTDP-4-oxo-6-deoxy-D-glucose. dTDP-glucose <=> dTDP-4-oxo-6-deoxy-D-glucose + H2O (R06513, EC 4.2.1.46). Catalysed by dTDP-glucose 4,6-dehydratase: LI66_14465.
3) dTDP-4-oxo-6-deoxy-D-glucose => dTDP-4-amino-4,6-dideoxy-D-galactose. dTDP-4-amino-4,6-dideoxy-D-galactose + 2-Oxoglutarate <=> dTDP-4-oxo-6-deoxy-D-glucose + L-Glutamate (R04438, EC 2.6.1.59). Catalysed by dTDP-4-amino-4,6-dideoxygalactose transaminase: LI66_00850.
4) dTDP-4-amino-4,6-dideoxy-D-galactose => dTDP-4-acetamido-4,6-dideoxy-alpha-D-galactose. Acetyl-CoA + dTDP-4-amino-4,6-dideoxy-D-galactose <=> CoA + dTDP-4-acetamido-4,6-dideoxy-alpha-D-galactose (R10142, EC 2.3.1.210). Catalysed by dTDP-4-amino-4,6-dideoxy-D-galactose acyltransferase: LI66_00845.

UDP-Glc biosynthesis, Glc => UDP-Glc (module M00549, complete in this genome):
1) alpha-D-Glucose => alpha-D-Glucose 6-phosphate. ATP + alpha-D-Glucose <=> ADP + alpha-D-Glucose 6-phosphate (R01786, EC 2.7.1.2). Catalysed by glucokinase: glk (LI66_15670).
2) alpha-D-Glucose 6-phosphate => D-Glucose 1-phosphate. D-Glucose 1-phosphate <=> alpha-D-Glucose 6-phosphate (R00959, EC 5.4.2.2). Catalysed by phosphoglucomutase: LI66_06150.
3) D-Glucose 1-phosphate => UDP-glucose. UTP + D-Glucose 1-phosphate <=> Diphosphate + UDP-glucose (R00289, EC 2.7.7.9). Catalysed by UTP--glucose-1-phosphate uridylyltransferase: LI66_12410, LI66_14500.

GDP-Man biosynthesis, Fru-6P => GDP-Man (module M01000, complete in this genome):
1) D-Fructose 6-phosphate <=> D-Mannose 6-phosphate. D-Mannose 6-phosphate <=> D-Fructose 6-phosphate (R00772, EC 5.3.1.8). Catalysed by mannose-6-phosphate isomerase: LI66_09760.
2) D-Mannose 6-phosphate <=> D-Mannose 1-phosphate (R01818, EC 5.4.2.8). Catalysed by phosphomannomutase: LI66_14530.
3) D-Mannose 1-phosphate => GDP-mannose. GTP + D-Mannose 1-phosphate <=> Diphosphate + GDP-mannose (R00885, EC 2.7.7.13). Catalysed by mannose-1-phosphate guanylyltransferase: cpsB (LI66_14535).

UDP-Gal biosynthesis, Gal => UDP-Gal (module M00554, complete in this genome):
1) alpha-D-Galactose => alpha-D-Galactose 1-phosphate. ATP + alpha-D-Galactose <=> ADP + alpha-D-Galactose 1-phosphate (R01092, EC 2.7.1.6). Catalysed by galactokinase: LI66_06405.
2) alpha-D-Galactose 1-phosphate => UDP-alpha-D-galactose. UDP-glucose + alpha-D-Galactose 1-phosphate <=> D-Glucose 1-phosphate + UDP-alpha-D-galactose (R00955, EC 2.7.7.12). Catalysed by UDPglucose--hexose-1-phosphate uridylyltransferase: LI66_06410.

GDP-L-Fuc biosynthesis, GDP-Man => GDP-L-Fuc (module M01016, complete in this genome):
1) GDP-mannose => GDP-4-dehydro-6-deoxy-D-mannose. GDP-mannose <=> GDP-4-dehydro-6-deoxy-D-mannose + H2O (R00888, EC 4.2.1.47). Catalysed by GDPmannose 4,6-dehydratase: LI66_14555.
2) GDP-4-dehydro-6-deoxy-D-mannose => GDP-L-fucose. GDP-L-fucose + NADP+ <=> GDP-4-dehydro-6-deoxy-D-mannose + NADPH + H+ (R05692, EC 1.1.1.271). Catalysed by GDP-L-fucose synthase: LI66_14550.

UDP-GlcA/GalA biosynthesis, UDP-Glc => UDP-GlcA => UDP-GalA (module M00999, complete in this genome):
1) UDP-glucose => UDP-glucuronate. UDP-glucose + H2O + 2 NAD+ <=> UDP-glucuronate + 2 NADH + 2 H+ (R00286, EC 1.1.1.22). Catalysed by UDPglucose 6-dehydrogenase: LI66_14455.
2) UDP-glucuronate <=> UDP-D-galacturonate (R01385, EC 5.1.3.6). Catalysed by UDP-glucuronate 4-epimerase: LI66_14450.

UDP-ManNAcA biosynthesis, UDP-GlcNAc => UDP-ManNAcA (module M01014, complete in this genome):
1) UDP-N-acetyl-alpha-D-glucosamine <=> UDP-N-acetyl-D-mannosamine (R00420, EC 5.1.3.14). Catalysed by UDP-N-acetylglucosamine 2-epimerase (non-hydrolysing): LI66_00835.
2) UDP-N-acetyl-D-mannosamine => UDP-N-acetyl-D-mannosaminouronate. UDP-N-acetyl-D-mannosamine + 2 NAD+ + H2O <=> UDP-N-acetyl-D-mannosaminouronate + 2 NADH + 2 H+ (R03317, EC 1.1.1.336). Catalysed by UDP-N-acetyl-D-mannosaminuronic acid dehydrogenase: wecC (LI66_00840).

GDP-DDmanHep biosynthesis, sedoheptulose-7P => GDP-DDmanHep (module M01028, partly present):
1) Sedoheptulose 7-phosphate <=> D-glycero-alpha-D-manno-Heptose 7-phosphate (R09769, EC 5.3.1.28). Catalysed by D-sedoheptulose 7-phosphate isomerase: gmhA.
2) D-glycero-alpha-D-manno-Heptose 7-phosphate => D-glycero-alpha-D-manno-Heptose 1,7-bisphosphate. Reaction R09770. No gene is listed for this step.
3) D-glycero-alpha-D-manno-Heptose 1,7-bisphosphate => D-glycero-alpha-D-manno-Heptose 1-phosphate. D-glycero-alpha-D-manno-Heptose 1,7-bisphosphate + H2O <=> D-glycero-alpha-D-manno-Heptose 1-phosphate + Orthophosphate (R09771, EC 3.1.3.83). Catalysed by D-glycero-D-manno-heptose 1,7-bisphosphate phosphatase: LI66_04225.
4) D-glycero-alpha-D-manno-Heptose 1-phosphate => GDP-D-glycero-alpha-D-manno-heptose. Reaction R09772. No gene is listed for this step.

Further reactions:
  1,6-Anhydro-N-acetyl-beta-muramate => N-Acetylmuramic acid 6-phosphate. ATP + 1,6-Anhydro-N-acetyl-beta-muramate + H2O <=> ADP + N-Acetylmuramic acid 6-phosphate (R12755, EC 2.7.1.170). Catalysed by anhydro-N-acetylmuramic acid kinase: anmK (LI66_09645).
  UDP-glucose <=> UDP-alpha-D-galactose (R00291, EC 5.1.3.2). Catalysed by UDP-glucose 4-epimerase: LI66_06415.
  D-Glucose 1-phosphate => ADP-glucose. ATP + D-Glucose 1-phosphate <=> Diphosphate + ADP-glucose (R00948, EC 2.7.7.27). Catalysed by glucose-1-phosphate adenylyltransferase: glgC (LI66_21095).
  alpha-D-Glucose 6-phosphate <=> D-Fructose 6-phosphate (R13199, EC 5.3.1.9). Catalysed by glucose-6-phosphate isomerase: pgi (LI66_01450).
  D-Fructose => D-Fructose 6-phosphate. ATP + D-Fructose <=> ADP + D-Fructose 6-phosphate (R00760, EC 2.7.1.4). Catalysed by fructokinase: LI66_04645, LI66_11035.

Modules complete in this genome:
  CMP-KDO biosynthesis, ribulose-5P => CMP-KDO (M00063)
  ADP-LDmanHep biosynthesis, sedoheptulose-7P => ADP-LDmanHep (M00064)
  UDP-Glc biosynthesis, Glc => UDP-Glc (M00549)
  UDP-Gal biosynthesis, Gal => UDP-Gal (M00554)
  UDP-GlcNAc biosynthesis, prokaryotes, Fru-6P => UDP-GlcNAc (M00909)
  UDP-MurNAc biosynthesis, Fru-6P => UDP-MurNAc (M00995)
  GDP-L-Fuc biosynthesis, GDP-Man => GDP-L-Fuc (M01016)
  UDP-GlcA/GalA biosynthesis, UDP-Glc => UDP-GlcA => UDP-GalA (M00999)
  UDP-ManNAcA biosynthesis, UDP-GlcNAc => UDP-ManNAcA (M01014)
  dTDP-D-Fuc4NAc biosynthesis, Glc-1P => dTDP-D-Fuc4NAc (M01025)
  GDP-Man biosynthesis, Fru-6P => GDP-Man (M01000)
